Vitamin B6 metabolism in Escherichia coli 2862600
Subsystem of AGORA2 Escherichia coli 2862600, a genome-scale metabolic model of Escherichia coli 2862600, version 2.01. It holds 15 reactions and 19 genes.

1. Erythrose 4-phosphate dehydrogenase (E4PD), EC 1.2.1.72
   D-Erythrose 4-phosphate + Water + Nicotinamide adenine dinucleotide ⇌ 4-Phospho-D-erythronate + 2 proton + Nicotinamide adenine dinucleotide - reduced  (cytosol)
   Genes: 1116024.3.1731.peg
   MetaNetX MNXR1822

2. Erythronate 4-phosphate (4per) dehydrogenase (PERD), EC 1.1.1.290
   4-Phospho-D-erythronate + Nicotinamide adenine dinucleotide ⇌ proton + Nicotinamide adenine dinucleotide - reduced + 2-Oxo-3-hydroxy-4-phosphobutanoate  (cytosol)
   Genes: 1116024.3.2686_3.peg
   MetaNetX MNXR4160

3. O-Phospho-4-hydroxy-L-threonine:2-oxoglutarate aminotransferase (OHPBAT), EC 2.6.1.52
   L-glutamate + 2-Oxo-3-hydroxy-4-phosphobutanoate ⇌ 2-Oxoglutarate + O-Phospho-4-hydroxy-L-threonine  (cytosol)
   Genes: 1116024.3.1210.peg
   MetaNetX MNXR32039

4. 4-Hydroxy-L-threonine synthase (4HTHRS), EC 4.2.3.1
   Water + O-Phospho-4-hydroxy-L-threonine → 4-Hydroxy-L-threonine + hydrogenphosphate  (cytosol)
   Genes: EC2862600_RS25655 or WP_001401577.1
   MetaNetX MNXR239

5. NAD-dependent threonine 4-phosphate dehydrogenase (PHTHRDH), EC 1.1.1.262
   Nicotinamide adenine dinucleotide + O-Phospho-4-hydroxy-L-threonine ⇌ 2-Amino-3-oxo-4-phosphonooxybutyrate + proton + Nicotinamide adenine dinucleotide - reduced  (cytosol)
   Genes: 1116024.3.282_6.peg
   MetaNetX MNXR85368

6. 4-hydroxythreonine-4-phosphate dehydrogenase (AMOPBHL), EC 1.1.1.262
   2-Amino-3-oxo-4-phosphonooxybutyrate + proton → 3-Amino-2-oxopropyl phosphate + Carbon dioxide  (cytosol)
   Genes: EC2862600_RS01445 or WP_000241260.1
   MetaNetX MNXR85587

7. pyridoxine 5-phosphate synthase (PDX5PSYN), EC 2.6.99.2
   3-Amino-2-oxopropyl phosphate + 1-deoxy-D-xylulose 5-phosphate → 2 Water + proton + Pyridoxine 5-phosphate + hydrogenphosphate  (cytosol)
   Genes: 1116024.3.2919.peg
   MetaNetX MNXR8716

8. Pyridoxine 5-Phosphate Oxidase (PDX5PO), EC 1.4.3.5
   O2 + Pyridoxine 5-phosphate → Hydrogen peroxide + Pyridoxal 5-phosphate  (cytosol)
   Genes: 1116024.3.1919.peg
   MetaNetX MNXR4138

9. Pyridoxal 5-Phosphate Phosphatase (PYDXPP), EC 3.1.3.74
   Water + Pyridoxal 5-phosphate → hydrogenphosphate + Pyridoxal  (cytosol)
   Genes: 1116024.3.1021_16.peg
   Rhea 20536; KEGG R00173; MetaNetX MNXR103368

10. Pyridoxal Kinase (PYDXK), EC 2.7.1.35
   ATP + Pyridoxal → ADP + proton + Pyridoxal 5-phosphate  (cytosol)
   Genes: 1116024.3.1917_11.peg or 1116024.3.2767_11.peg
   Rhea 10227; KEGG R00174; MetaNetX MNXR103361

11. pyridoxine 5-phosphate oxidase (anaerboic (PDX5PO2), EC 1.4.3.5
   Nicotinamide adenine dinucleotide + Pyridoxine 5-phosphate → proton + Nicotinamide adenine dinucleotide - reduced + Pyridoxal 5-phosphate  (cytosol)

12. 4-(phosphonooxy)threonine:NAD oxidoreductase (POTOR)
   Nicotinamide adenine dinucleotide + O-Phospho-4-hydroxy-L-threonine ⇌ 3-Amino-2-oxopropyl phosphate + Carbon dioxide + Nicotinamide adenine dinucleotide - reduced  (cytosol)
   Genes: WP_000241260.1 or EC2862600_RS01445

13. Pyridoxamine Kinase (PYDAMK), EC 2.7.1.35
   ATP + Pyridoxamine → ADP + proton + Pyridoxamine 5-phosphate  (cytosol)
   Genes: (WP_000789751.1 or EC2862600_RS09780 or EC2862600_RS14065) or (EC2862600_RS25650 or WP_000241660.1)
   Rhea 25107; KEGG R02493; MetaNetX MNXR103357

14. Pyridoxamine 5-Phosphate Oxidase (PYAM5POr), EC 1.4.3.5
   Water + O2 + Pyridoxamine 5-phosphate → Hydrogen peroxide + Ammonium + Pyridoxal 5-phosphate  (cytosol)
   Genes: EC2862600_RS09790
   MetaNetX MNXR84084

15. Pyridoxine Kinase (PYDXNK), EC 2.7.1.35
   ATP + Pyridoxine → ADP + proton + Pyridoxine 5-phosphate  (cytosol)
   Genes: (EC2862600_RS09780 or WP_000789751.1 or EC2862600_RS14065) or (WP_000241660.1 or EC2862600_RS25650)
   Rhea 25111; KEGG R01909; MetaNetX MNXR103362